ROS detoxification in Staphylococcus aureus M0900
Subsystem of AGORA2 Staphylococcus aureus M0900, a genome-scale metabolic model of Staphylococcus aureus M0900, version 2.01. It holds 3 reactions and 8 genes.

1. Superoxide Dismutase, EC 1.15.1.1
   2 H+ + 2 superoxide -> Hydrogen peroxide + O2  (cytosol)
   Genes: (B469_RS04445 or B469_RS11745) or (B469_RS11745 or B469_RS04445)

2. hydrogen peroxide reductase (thioredoxin), EC 1.11.1.7
   Hydrogen peroxide + Reduced thioredoxin -> 2 H2O + Oxidized thioredoxin  (cytosol)
   Genes: B469_RS07725 or B469_RS07755 or B469_RS16665 or B469_RS13785 or B469_RS09490

3. Hydrogen-Peroxide:Hydrogen-Peroxide Oxidoreductase Ec:1.11.1.6
   2 Hydrogen peroxide -> 2 H2O + O2  (cytosol)
   Genes: B469_RS10445

Genes: B469_RS04445, B469_RS11745, B469_RS07725, B469_RS07755, B469_RS16665, B469_RS13785, B469_RS09490, B469_RS10445